Skeletal Muscle ['T1(81429)'] (ACabbia/tissueModels-distance): Nucleotide interconversion
Organism: an organism or community that the file does not name
5 reactions and 8 genes.
The model file names no subsystems; reactions are grouped by the subsystem or pathway that their identifiers have in BiGG, VMH, KEGG or MetaCyc, so a group may be only a fragment of its pathway.

- dATP(4-) + H2O + thioredoxin disulfide → ATP(4-) + thioredoxin in the cytoplasm. 2-Deoxyadenosine 5-diphosphate:oxidized-thioredoxin 2-oxidoreductase Purine metabolism EC:1.17.4.1, encoded by HGNC:10451 and HGNC:10452 and HGNC:17296.
- ATP(4-) + dAMP(2-) ⇌ ADP(3-) + dADP(3-) in the cytoplasm. ATP:AMP phosphotransferase Purine metabolism EC:2.7.4.11, encoded by HGNC:20091 or HGNC:361 or HGNC:362 or HGNC:363 or HGNC:365.
- ATP(4-) + 2'-deoxyguanosine → ADP(3-) + dGMP(2-) + H+ in the cytoplasm. ATP:deoxyguanosine 5-phosphotransferase Purine metabolism EC:2.7.1.113, no gene assigned.
- dCTP + H2O + thioredoxin disulfide ⇌ CTP(4-) + thioredoxin in the cytoplasm. 2-Deoxyadenosine 5-diphosphate:oxidized-thioredoxin 2-oxidoreductase Purine metabolism EC:1.17.4.1, encoded by HGNC:10451 and HGNC:10452 and HGNC:17296.
- guanosine + H2O + H+ ⇌ ammonium + xanthosine in the cytoplasm. Guanosine aminohydrolase EC:3.5.4.15, no gene assigned.